Vitamin B12 metabolism in Bifidobacterium dentium ATCC 27678
Subsystem of AGORA2 Bifidobacterium dentium ATCC 27678, a genome-scale metabolic model of Bifidobacterium dentium ATCC 27678, version 2.01. It holds 10 reactions.

1. Cobinamide adenyltransferase (CBIAT), EC 2.5.1.17
   ATP + Cobinamide + proton ⇌ Adenosyl cobinamide + triphosphate(5-)  (cytosol)
   MetaNetX MNXR81868

2. Adenosyl cobinamide kinase (ADOCBIK), EC 2.7.1.156
   Adenosyl cobinamide + ATP → Adenosyl cobinamide phosphate + ADP + proton  (cytosol)
   MetaNetX MNXR81559

3. Adenosyl cobinamide phosphate guanyltransferase (ACBIPGT), EC 2.7.1.156
   Adenosyl cobinamide phosphate + GTP + proton → Adenosine-GDP-cobinamide + Diphosphate  (cytosol)
   MetaNetX MNXR356

4. Adenosylcobalamin 5-phosphate synthase (ADOCBLS), EC 3.1.3.73
   Adenosine-GDP-cobinamide + N1-(alpha-D-ribosyl)-5,6-dimethylbenzimidazole → Adenosylcobalamin + GMP + proton  (cytosol)
   MetaNetX MNXR81563

5. Oxygen Independent coproporphyrinogen-III oxidase (CPPPGO2), EC 1.3.99.22
   2 S-Adenosyl-L-methionine + Coproporphyrinogen III → 2 Carbon dioxide + 2 5-Deoxyadenosine + 2 L-methionine + Protoporphyrinogen IX  (cytosol)
   MetaNetX MNXR1273

6. protoporphyrinogen oxidase (anaerobic) (PPPGO3), EC 1.3.3.4
   3 Fumarate + Protoporphyrinogen IX → Protoporphyrin + 3 Succinate  (cytosol)
   MetaNetX MNXR69778

7. alpha-ribazole 5-phosphate phosphatase (RZ5PP), EC 3.1.3.-
   N1-(5-Phospho-alpha-D-ribosyl)-5,6-dimethylbenzimidazole + Water → hydrogenphosphate + N1-(alpha-D-ribosyl)-5,6-dimethylbenzimidazole  (cytosol)
   MetaNetX MNXR4671

8. uroporphyrinogen methyltransferase (UPP3MT), EC 2.1.1.107
   2 S-Adenosyl-L-methionine + Uroporphyrinogen III → 2 S-Adenosyl-L-homocysteine + dihydrosirohydrochlorin + proton  (cytosol)
   MetaNetX MNXR5286

9. sirohydrochlorin dehydrogenase (NAD) (SHCHD2), EC 1.3.1.76, 2.1.1.107
   dihydrosirohydrochlorin + Nicotinamide adenine dinucleotide → proton + Nicotinamide adenine dinucleotide - reduced + sirohydrochlorin  (cytosol)
   MetaNetX MNXR69898

10. sirohydrochlorin ferrochelatase (SHCHF), EC 2.1.1.107, 1.3.1.76, 4.99.1.4
   Fe2+ + sirohydrochlorin → 3 proton + Siroheme  (cytosol)
   MetaNetX MNXR69900